The Consensus Genome-Scale Metabolic Model of Yeast (hongzhonglu/digital_cell_course): Porphyrin and chlorophyll metabolism
Organism: Saccharomyces cerevisiae S288C
11 reactions and 14 genes.

- H+ + L-glycine + succinyl-CoA → 5-aminolevulinate + CO2 + CoA in the mitochondrion. 5-aminolevulinate synthase (EC 2.3.1.37), encoded by HEM1 [YDR232W]. KEGG R00830; MetaNetX MNXR95695.
- 2 5-aminolevulinate → H+ + 2 H2O + porphobilinogen in the cytoplasm. porphobilinogen synthase (EC 4.2.1.24), encoded by HEM2 [YGL040C]. KEGG R00036; MetaNetX MNXR103095.
- H2O + 4 porphobilinogen → 4 ammonium + preuroporphyrinogen in the cytoplasm. hydroxymethylbilane synthase (EC 2.5.1.61), encoded by HEM3 [YDL205C]. KEGG R00084; MetaNetX MNXR100658.
- preuroporphyrinogen → H2O + uroporphyrinogen III in the cytoplasm. uroporphyrinogen-III synthase (EC 4.2.1.75), encoded by HEM4 [YOR278W]. KEGG R03165; MetaNetX MNXR105139.
- 4 H+ + uroporphyrinogen III → 4 CO2 + coproporphyrinogen III in the cytoplasm. uroporphyrinogen decarboxylase (uroporphyrinogen III) (EC 4.1.1.37), encoded by HEM12 [YDR047W]. KEGG R03197; MetaNetX MNXR105140.
- coproporphyrinogen III + 2 H+ + oxygen → 2 CO2 + 2 H2O + protoporphyrinogen in the cytoplasm. coproporphyrinogen oxidase (O2 required) (EC 1.3.3.3), encoded by HEM13 [YDR044W]. KEGG R03220; MetaNetX MNXR96880.
- 3 oxygen + 2 protoporphyrinogen → 6 H2O + 2 protoporphyrin in the mitochondrion. protoporphyrinogen oxidase (EC 1.3.3.4), encoded by HEM14 [YER014W]. KEGG R03222; MetaNetX MNXR103132.
- iron(2+) + protoporphyrin → ferroheme b + 2 H+ in the mitochondrion. ferrochelatase (EC 4.99.1.1), encoded by HEM15 [YOR176W]. KEGG R00310; MetaNetX MNXR99471.
- farnesyl diphosphate + ferroheme b + H2O → diphosphate + heme o in the mitochondrion. Heme O synthase (EC 2.5.1.-), encoded by COX10 [YPL172C]. PMID 11788607. KEGG R07411; MetaNetX MNXR100596.
- heme o + NADH + oxygen → H2O + heme a + NAD in the mitochondrion. heme O monooxygenase (EC 1.18.1.6), encoded by COX15 [YER141W] or (ARH1 [YDR376W] and YAH1 [YPL252C]). PMID 11788607. MetaNetX MNXR100595.
- Cytochrome c ⇌ ferroheme b + Apocytochrome c in the mitochondrion. Cytochrome c apocytochrome-c-lyase (EC 4.4.1.17, 4.4.1.-), encoded by CYC3 [YAL039C] or CYT2 [YKL087C]. KEGG R02480; MetaNetX MNXR138510. added after new annotation (PR #142) | MetaNetX ID curated (PR #220)